# Biotin metabolism - Bifidobacterium longum BXY01
KEGG pathway blx00780
Organism: Bifidobacterium longum BXY01 (Prokaryotes > Bacteria > Actinomycetota > Bifidobacterium)
Projected from a reference pathway through KEGG orthologs, so not all of it need apply to this organism.
Class: Metabolism > Metabolism of cofactors and vitamins

Biotin (vitamin H or vitamin B7) is the essential cofactor of biotin-dependent carboxylases, such as pyruvate carboxylase and acetyl-CoA carboxylase. Mammals cannot synthesize biotin, while in bacteria, fungi, and plants it is synthesized from pimelate thioester through different pathways. In E. coli and many organisms, pimelate thioester is derived from malonyl-ACP. The pathway starts with the methylation to malonyl-ACP methyl ester, followed by the fatty acid chain elongation cycle to form pimeloyl-ACP methyl ester, which is then demethylated to form pimeloyl-ACP. Pimeloyl-ACP is converted to biotin through the final four steps in the biotin bicyclic ring assembly, which are conserved among biotin-producing organisms. In B. subtilis, biotin is derived from pimeloyl-ACP formed by oxidative cleavage of long-chain acyl-ACPs. Some bacteria synthesize biotin from pimeloyl-CoA derived from pimelate. Biotin is covalently attached to biotin-dependent carboxylase by biotin protein ligase, also known as holocarboxylase synthase in mammals, to form an active holocarboxylase. After degradation of the biotinylated carboxylase into biocytin, it is further degraded by biotinidase to release free biotin, which is recycled in holocarboxylase synthesis. Biotin is catabolized by beta-oxidation of the valeric acid side chain or oxidation of sulfur in the heterocyclic ring.

Reactions
* Biotin => Biotinyl-5'-AMP. ATP + Biotin <=> Diphosphate + Biotinyl-5'-AMP (R01074, EC 6.3.4.15). Catalysed by BirA family transcriptional regulator, biotin operon repressor / biotin---[acetyl-CoA-carboxylase] ligase: GS08_09405.
* Biotinyl-5'-AMP => Holo-[carboxylase]. Biotinyl-5'-AMP + Apo-[carboxylase] <=> AMP + Holo-[carboxylase] (R05145, EC 6.3.4.15). Catalysed by BirA family transcriptional regulator, biotin operon repressor / biotin---[acetyl-CoA-carboxylase] ligase: GS08_09405.
